Amino sugar and nucleotide sugar metabolism - Alteromonas sp. Mex14
KEGG pathway altm00520
Organism: Alteromonas sp. Mex14 (Prokaryotes > Bacteria > other Gammaproteobacteria > Alteromonas)
Projected from a reference pathway through KEGG orthologs, so not all of it need apply to this organism.
Only part of this genome's gene assignments is listed here.
Class: Metabolism > Glycan biosynthesis and metabolism

UDP-MurNAc biosynthesis, Fru-6P => UDP-MurNAc (module M00995, complete in this genome):
Step 1: D-Fructose 6-phosphate => D-Glucosamine 6-phosphate. Reaction R00768.
Step 2: D-Glucosamine 6-phosphate <=> alpha-D-Glucosamine 1-phosphate. Reaction R02060.
Step 3: alpha-D-Glucosamine 1-phosphate => N-Acetyl-alpha-D-glucosamine 1-phosphate. Acetyl-CoA + alpha-D-Glucosamine 1-phosphate <=> CoA + N-Acetyl-alpha-D-glucosamine 1-phosphate (R05332, EC 2.3.1.157). Catalysed by bifunctional UDP-N-acetylglucosamine pyrophosphorylase / glucosamine-1-phosphate N-acetyltransferase: BM527_18145.
Step 4: N-Acetyl-alpha-D-glucosamine 1-phosphate => UDP-N-acetyl-alpha-D-glucosamine. UTP + N-Acetyl-alpha-D-glucosamine 1-phosphate <=> Diphosphate + UDP-N-acetyl-alpha-D-glucosamine (R00416, EC 2.7.7.23). Catalysed by bifunctional UDP-N-acetylglucosamine pyrophosphorylase / glucosamine-1-phosphate N-acetyltransferase: BM527_18145.
Step 5: UDP-N-acetyl-alpha-D-glucosamine => UDP-N-acetyl-3-(1-carboxyvinyl)-D-glucosamine. Phosphoenolpyruvate + UDP-N-acetyl-alpha-D-glucosamine <=> UDP-N-acetyl-3-(1-carboxyvinyl)-D-glucosamine + Orthophosphate (R00660, EC 2.5.1.7). Catalysed by UDP-N-acetylglucosamine 1-carboxyvinyltransferase: BM527_03470.
Step 6: UDP-N-acetyl-3-(1-carboxyvinyl)-D-glucosamine => UDP-N-acetylmuramate. UDP-N-acetylmuramate + NAD+ <=> UDP-N-acetyl-3-(1-carboxyvinyl)-D-glucosamine + NADH + H+ (R03191, EC 1.3.1.98). Catalysed by UDP-N-acetylmuramate dehydrogenase: BM527_02230. Alternatively: UDP-N-acetylmuramate + NADP+ <=> UDP-N-acetyl-3-(1-carboxyvinyl)-D-glucosamine + NADPH + H+ (R03192, EC 1.3.1.98). Catalysed by UDP-N-acetylmuramate dehydrogenase: BM527_02230.

Further reactions:
  D-Mannose 6-phosphate <=> D-Mannose 1-phosphate (R01818, EC 5.4.2.8). Catalysed by phosphomannomutase: BM527_09235, BM527_16680.
  D-Fructose => D-Fructose 6-phosphate. ATP + D-Fructose <=> ADP + D-Fructose 6-phosphate (R00760, EC 2.7.1.4). Catalysed by fructokinase: BM527_17520.

Modules complete in this genome:
  UDP-GlcNAc biosynthesis, prokaryotes, Fru-6P => UDP-GlcNAc (M00909)
  UDP-MurNAc biosynthesis, Fru-6P => UDP-MurNAc (M00995)
